# Peroxisome - Burkholderia sp. MS455
KEGG pathway buv04146
Organism: Burkholderia sp. MS455 (Prokaryotes > Bacteria > Betaproteobacteria > Burkholderia)
Genes are placed on KEGG's reference pathway by orthology. The organism may not use every step.
Only part of this genome's gene assignments is listed here.
Class: Cellular Processes > Transport and catabolism

## Genes
- FPJ27_33135: NADP-dependent isocitrate dehydrogenase [K00031; EC 1.1.1.42]
- FPJ27_03820: AMP-binding protein [K01897; EC 6.2.1.3]
- FPJ27_33235: superoxide dismutase [Fe] [K04564; EC 1.15.1.1]
